# Chlorocyclohexane and chlorobenzene degradation - Salinibacter ruber M8
KEGG pathway srm00361
Organism: Salinibacter ruber M8 (Prokaryotes > Bacteria > Rhodothermota > Salinibacter)
Derived from the reference map by orthology, which does not show that the pathway is active here.
Class: Metabolism > Xenobiotics biodegradation and metabolism

Reactions
- 2,5-Dichloro-carboxymethylenebut-2-en-4-olide => 2,5-Dichloro-4-oxohex-2-enedioate. 2,5-Dichloro-carboxymethylenebut-2-en-4-olide + H2O <=> 2,5-Dichloro-4-oxohex-2-enedioate (R06835, EC 3.1.1.45). Catalysed by carboxymethylenebutenolidase: clcD (SRM_01909).
- Chloroacetic acid => Glycolate. Chloroacetic acid + H2O <=> Glycolate + Hydrochloric acid (R05287, EC 3.8.1.2). Catalysed by 2-haloacid dehalogenase: dehII (SRM_01449).
- cis-2-Chloro-4-carboxymethylenebut-2-en-1,4-olide => 2-Chloromaleylacetate. cis-2-Chloro-4-carboxymethylenebut-2-en-1,4-olide + H2O <=> 2-Chloromaleylacetate (R05511, EC 3.1.1.45). Catalysed by carboxymethylenebutenolidase: clcD.
- trans-4-Carboxymethylenebut-2-en-4-olide => 2-Maleylacetate. trans-4-Carboxymethylenebut-2-en-4-olide + H2O <=> 2-Maleylacetate (R06838, EC 3.1.1.45). Catalysed by carboxymethylenebutenolidase: clcD.
- cis-4-Carboxymethylenebut-2-en-4-olide => 2-Maleylacetate. cis-4-Carboxymethylenebut-2-en-4-olide + H2O <=> 2-Maleylacetate (R03893, EC 3.1.1.45). Catalysed by carboxymethylenebutenolidase: clcD.
- Protoanemonin => cis-Acetylacrylate. Protoanemonin + H2O <=> cis-Acetylacrylate (R05510, EC 3.1.1.45). Catalysed by carboxymethylenebutenolidase: clcD.
- 2,3,5-Trichlorodienelactone => 2,3,5-Trichloromaleylacetate. 2,3,5-Trichlorodienelactone + H2O <=> 2,3,5-Trichloromaleylacetate (R09136, EC 3.1.1.45). Catalysed by carboxymethylenebutenolidase: clcD.

Compounds on the reference map, across all species
CO2; Succinate; Catechol; Phenol; Glycolate; Hydroquinone; 2-Hydroxymuconate semialdehyde; Benzene; 4-Chlorophenol; 2-Maleylacetate; 4-Chlorocatechol; Pentachlorophenol; 2,4-Dichlorophenol; Benzene-1,2,4-triol; 3,5-Dichlorocatechol; Tetrachlorohydroquinone; 2-Chloro-cis,cis-muconate; 3-Chloro-cis,cis-muconate; 2,4-Dichlorophenoxyacetate; 2,4-Dichloro-cis,cis-muconate; cis-1,2-Dihydrobenzene-1,2-diol; cis-4-Carboxymethylenebut-2-en-4-olide; 2-Chloro-2,5-dihydro-5-oxofuran-2-acetate; cis-2-Chloro-4-carboxymethylenebut-2-en-1,4-olide; trans-2-Chloro-4-carboxymethylenebut-2-en-1,4-olide; 3-Chlorocatechol; 6-Chlorobenzene-1,2,4-triol; 2-Chloromaleylacetate; 1,2,4-Trichlorobenzene; gamma-Pentachlorocyclohexene; 1,3,4,6-Tetrachloro-1,4-cyclohexadiene; 2,4,5-Trichloro-2,5-cyclohexadiene-1-ol; 2,5-Dichloro-2,5-cyclohexadiene-1,4-diol; 2,5-Dichlorohydroquinone; Chlorohydroquinone; 2,5-Dichlorophenol; cis,cis-4-Hydroxymuconic semialdehyde; Chloroacetic acid; beta-1,2,3,4,5,6-Hexachlorocyclohexane; delta-3,4,5,6-Tetrachlorocyclohexene; Chlorobenzene; Lindane; 4-Chlorophenoxyacetate; 5-Chloro-2-hydroxymuconic semialdehyde; Protoanemonin; cis-Acetylacrylate; 1,4-Dichlorobenzene; 3,6-Dichloro-cis-1,2-dihydroxycyclohexa-3,5-diene; 3,6-Dichlorocatechol; 2,5-Dichloro-cis,cis-muconate; 2,6-Dichlorophenol; 2,6-Dichlorohydroquinone; 2,4,6-Trichlorophenol; 2,3,6-Trichlorohydroquinone; 2,4,5-Trichlorophenoxyacetic acid; 2,4,5-Trichlorophenol; 5-Chloro-1,2,4-trihydroxybenzene; 2-Hydroxy-1,4-benzoquinone; 5,6-Dichloro-1,3-cyclohexadiene; 3,4,6-Trichlorocatechol; 3,4,6-Trichloro-cis-1,2-dihydroxycyclohexa-3,5-diene; 2,3,5-Trichloro-cis,cis-muconate; 2,5-Dichloro-carboxymethylenebut-2-en-4-olide; 2,5-Dichloro-4-oxohex-2-enedioate; 2-Chloro-3-oxoadipate; 3-Chloro-cis-1,2-dihydroxycyclohexa-3,5-diene; trans-4-Carboxymethylenebut-2-en-4-olide; 2,4-Dichloroaniline; 4-Chloroaniline; beta-2,3,4,5,6-Pentachlorocyclohexanol; beta-2,3,5,6-Tetrachloro-1,4-cyclohexanediol; 3-Chloro-2-hydroxymuconic semialdehyde; 1,2,3,4-Tetrachlorobenzene; cis-Chlorobenzene dihydrodiol; Tetrachlorocatechol; Tetrachloro-cis,cis-muconate; 2,3,5-Trichlorodienelactone; 2,3,5-Trichloromaleylacetate; 2,4-Dichloro-3-oxoadipate; Chloranil; 2,6-Dichloro-p-benzoquinone; 2,5-Dichloro-p-benzoquinone; 5-Chloro-2-hydroxy-p-benzoquinone

Related pathways
- Citrate cycle (TCA cycle); Benzoate degradation; Glyoxylate and dicarboxylate metabolism
